One subsystem of Stanieria-Cyanosphaera (paromita98/RECONSTRUCTION-OF-GENOME-SCALE-METABOLIC-MODEL), a genome-scale metabolic model of Stanieria cyanosphaera: 59 reactions and 10 genes.

- H+ + NADH + (2E)-Dodecenoyl-[acp] → NAD + Dodecanoyl-ACP in the cytosol. Dodecanoyl-[acyl-carrier protein]:malonyl-CoA C-acyltransferase(decarboxylating, oxoacyl- and enoyl-reducing) (EC 2.3.1.86), encoded by NC_019748_1_245773_247245 or NC_019748_1_2806645_2807409.
- H+ + Dodecanoyl-ACP + Malonyl-acyl-carrierprotein- → CO2 + 3-oxotetradecanoyl-acp + ACP in the cytosol. dodecanoyl-[acyl-carrier-protein]:malonyl-[acyl-carrier-protein] C-acyltransferase (decarboxylating) (EC 2.3.1.179, 2.3.1.41), encoded by NC_019748_1_1023802_1025031 or NC_019748_1_1466437_1467402 or NC_019748_1_245773_247245.
- NADP + HMA ⇌ H+ + NADPH + 3-oxotetradecanoyl-acp in the cytosol. (3R)-3-Hydroxytetradecanoyl-[acyl-carrier-protein]:NADP+ oxidoreductase (EC 2.3.1.86), encoded by NC_019748_1_245773_247245 or NC_019748_1_2458423_2459154.
- Acetyl-CoA + ACP ⇌ CoA + Acetyl-ACP in the cytosol. acetyl-CoA:[acyl-carrier-protein] S-acetyltransferase (EC 2.3.1.38), encoded by NC_019748_1_3010941_3007651 or NC_019748_1_3016715_3013461 or NC_019748_1_3025589_3022509 or NC_019748_1_3030348_3027214 or NC_019748_1_3038574_3035293.
- H+ + Malonyl-acyl-carrierprotein- + Acetyl-ACP → CO2 + Acetoacetyl-ACP + ACP in the cytosol. Acyl-[acyl-carrier-protein]:malonyl-[acyl-carrier-protein] C-acyltransferase (decarboxylating) (EC 2.3.1.179, 2.3.1.41), encoded by NC_019748_1_1023802_1025031 or NC_019748_1_1466437_1467402 or NC_019748_1_245773_247245.
- NADP + (R)-3-Hydroxybutanoyl-[acyl-carrier protein] ⇌ H+ + NADPH + Acetoacetyl-ACP in the cytosol. (3R)-3-Hydroxybutanoyl-[acyl-carrier protein]:NADP+ oxidoreductase (EC 2.3.1.86), encoded by NC_019748_1_245773_247245 or NC_019748_1_2458423_2459154.
- (R)-3-Hydroxybutanoyl-[acyl-carrier protein] → H2O + But-2-enoyl-[acyl-carrier protein] in the cytosol. (3R)-3-Hydroxybutanoyl-[acyl-carrier-protein] hydro-lyase (EC 4.2.1.59, 4.2.1.58, 4.2.1.60, 4.2.1.61), no gene assigned.
- H+ + NADH + But-2-enoyl-[acyl-carrier protein] → NAD + Butyryl-ACP in the cytosol. Butyryl-[acyl-carrier protein]:malonyl-CoA C-acyltransferase(decarboxylating, oxoacyl- and enoyl-reducing) (EC 2.3.1.86), encoded by NC_019748_1_245773_247245 or NC_019748_1_2806645_2807409.
- H+ + Butyryl-ACP + Malonyl-acyl-carrierprotein- → CO2 + 3-Oxohexanoyl-[acp] + ACP in the cytosol. butyryl-[acyl-carrier protein]:malonyl-[acyl-carrier-protein] C-acyltransferase (decarboxylating) (EC 2.3.1.179, 2.3.1.41), encoded by NC_019748_1_1023802_1025031 or NC_019748_1_1466437_1467402 or NC_019748_1_245773_247245.
- NADP + D-3-Hydroxyhexanoyl-[acp] ⇌ H+ + NADPH + 3-Oxohexanoyl-[acp] in the cytosol. (3R)-3-Hydroxyhexanoyl-[acyl-carrier-protein]:NADP+ oxidoreductase (EC 2.3.1.86), encoded by NC_019748_1_245773_247245 or NC_019748_1_2458423_2459154.
- (R)-3-Hydroxyacyl-[acyl-carrier protein] ⇌ H2O + But-2-enoyl-[acyl-carrier protein] in the cytosol. 3-hydroxyacyl-[acyl-carrier-protein] dehydratase (n-C4:0) (EC 4.2.1.59, 4.2.1.58, 4.2.1.60, 4.2.1.61), no gene assigned.
- D-3-Hydroxyhexanoyl-[acp] ⇌ H2O + (2E)-Hexenoyl-[acp] in the cytosol. (3R)-3-Hydroxybutanoyl-[acyl-carrier-protein] hydro-lyase (EC 2.3.1.86), encoded by NC_019748_1_245773_247245.
- H+ + NADH + (2E)-Hexenoyl-[acp] → NAD + Hexanoyl-ACP in the cytosol. Hexanoyl-[acyl-carrier protein]:malonyl-CoA C-acyltransferase(decarboxylating, oxoacyl- and enoyl-reducing) (EC 2.3.1.86), encoded by NC_019748_1_245773_247245 or NC_019748_1_2806645_2807409.
- H+ + Hexanoyl-ACP + Malonyl-acyl-carrierprotein- → CO2 + 3-oxooctanoyl-acp + ACP in the cytosol. hexanoyl-[acyl-carrier protein]:malonyl-[acyl-carrier-protein] C-acyltransferase (decarboxylating) (EC 2.3.1.179, 2.3.1.41), encoded by NC_019748_1_1023802_1025031 or NC_019748_1_1466437_1467402 or NC_019748_1_245773_247245.
- NADP + (R)-3-Hydroxyoctanoyl-[acyl-carrier protein] ⇌ H+ + NADPH + 3-oxooctanoyl-acp in the cytosol. (3R)-3-Hydroxyoctanoyl-[acyl-carrier-protein]:NADP+ oxidoreductase (EC 2.3.1.86), encoded by NC_019748_1_245773_247245 or NC_019748_1_2458423_2459154.
- R-3-hydroxypalmitoyl-acyl-carrierprotein- ⇌ H2O + (2E)-Hexadecenoyl-[acp] in the cytosol. (3R)-3-Hydroxypalmitoyl-[acyl-carrier-protein] hydro-lyase (EC 2.3.1.86), encoded by NC_019748_1_245773_247245.
- H+ + NADH + (2E)-Hexadecenoyl-[acp] → NAD + hexadecanoyl-acp in the cytosol. Hexadecanoyl-[acyl-carrier protein]:malonyl-CoA C-acyltransferase(decarboxylating, oxoacyl- and enoyl-reducing) (EC 2.3.1.86), encoded by NC_019748_1_245773_247245 or NC_019748_1_2806645_2807409.
- H+ + NADH + (2E)-Hexadecenoyl-[acp] → NAD + Palmitoyl-ACP in the cytosol. trans hexadecenoyl-[acp] reductase (EC 1.3.1.9), encoded by NC_019748_1_2806645_2807409.
- H+ + Malonyl-acyl-carrierprotein- + Palmitoyl-ACP → CO2 + ACP + 3-Oxooctadecanoyl-[acyl-carrier protein] in the cytosol. 3-oxoacyl-[acyl-carrier-protein] synthase (n-C18:0) (EC 2.3.1.179, 2.3.1.41), encoded by NC_019748_1_1023802_1025031.
- H+ + NADPH + 3-Oxooctadecanoyl-[acyl-carrier protein] ⇌ NADP + R-3-Hydroxyoctadecanoyl-acyl-carrierprotein- in the cytosol. 3-oxoacyl-[acyl-carrier-protein] reductase (n-C18:0) (EC 1.1.1.100), encoded by NC_019748_1_2458423_2459154.
- R-3-Hydroxyoctadecanoyl-acyl-carrierprotein- → H2O + trans-octadec-2-enoyl-[acyl-carrier protein] in the cytosol. 3-hydroxyacyl-[acyl-carrier-protein] dehydratase (n-C18:0) (EC 4.2.1.59, 4.2.1.58, 4.2.1.60, 4.2.1.61), no gene assigned.
- (R)-3-Hydroxyoctanoyl-[acyl-carrier protein] → H2O + (2E)-Octenoyl-[acp] in the cytosol. (3R)-3-Hydroxybutanoyl-[acyl-carrier-protein] hydro-lyase (EC 2.3.1.86), encoded by NC_019748_1_245773_247245.
- H+ + NADH + (2E)-Octenoyl-[acp] → NAD + Octanoyl-ACP in the cytosol. Octanoyl-[acyl-carrier protein]:malonyl-CoA C-acyltransferase(decarboxylating, oxoacyl- and enoyl-reducing) (EC 2.3.1.86), encoded by NC_019748_1_245773_247245 or NC_019748_1_2806645_2807409.
- H+ + Octanoyl-ACP + Malonyl-acyl-carrierprotein- → CO2 + 3-oxodecanoyl-acp + ACP in the cytosol. Octanoyl-[acyl-carrier protein]:malonyl-[acyl-carrier-protein] C-acyltransferase (decarboxylating) (EC 2.3.1.179, 2.3.1.41), encoded by NC_019748_1_1023802_1025031 or NC_019748_1_1466437_1467402 or NC_019748_1_245773_247245.
- H+ + NADPH + 3-oxodecanoyl-acp → NADP + (R)-3-Hydroxydecanoyl-[acyl-carrier protein] in the cytosol. (3R)-3-Hydroxydecanoyl-[acyl-carrier-protein]:NADP+ oxidoreductase (EC 2.3.1.86), encoded by NC_019748_1_245773_247245 or NC_019748_1_2458423_2459154.
- (R)-3-Hydroxydecanoyl-[acyl-carrier protein] ⇌ H2O + (2E)-Decenoyl-[acp] in the cytosol. (3R)-3-Hydroxybutanoyl-[acyl-carrier-protein] hydro-lyase (EC 2.3.1.86), encoded by NC_019748_1_245773_247245.
- H+ + NADH + (2E)-Decenoyl-[acp] → NAD + Decanoyl-ACP in the cytosol. Decanoyl-[acyl-carrier protein]:malonyl-CoA C-acyltransferase(decarboxylating, oxoacyl- and enoyl-reducing) (EC 2.3.1.86), encoded by NC_019748_1_245773_247245 or NC_019748_1_2806645_2807409.
- H+ + Decanoyl-ACP + Malonyl-acyl-carrierprotein- → CO2 + 3-oxododecanoyl-acp + ACP in the cytosol. Decanoyl-[acyl-carrier protein]:malonyl-[acyl-carrier-protein] C-acyltransferase (decarboxylating) (EC 2.3.1.179, 2.3.1.41), encoded by NC_019748_1_1023802_1025031 or NC_019748_1_1466437_1467402 or NC_019748_1_245773_247245.
- NADP + D-3-Hydroxydodecanoyl-[acp] ⇌ H+ + NADPH + 3-oxododecanoyl-acp in the cytosol. (3R)-3-Hydroxydodecanoyl-[acyl-carrier-protein]:NADP+ oxidoreductase (EC 2.3.1.86), encoded by NC_019748_1_245773_247245 or NC_019748_1_2458423_2459154.
- HMA ⇌ H2O + (2E)-Tetradecenoyl-[acp] in the cytosol. (3R)-3-Hydroxypalmitoyl-[acyl-carrier-protein] hydro-lyase (EC 2.3.1.86), encoded by NC_019748_1_245773_247245.
- H+ + NADH + (2E)-Tetradecenoyl-[acp] → NAD + Myristoyl-ACP in the cytosol. Tetradecanoyl-[acyl-carrier protein]:malonyl-CoA C-acyltransferase(decarboxylating, oxoacyl- and enoyl-reducing) (EC 2.3.1.86), encoded by NC_019748_1_245773_247245 or NC_019748_1_2806645_2807409.
- H+ + Myristoyl-ACP + Malonyl-acyl-carrierprotein- → CO2 + 3-oxohexadecanoyl-acp + ACP in the cytosol. Tetradecanoyl-[acyl-carrier protein]:malonyl-[acyl-carrier-protein] C-acyltransferase (decarboxylating) (EC 2.3.1.179, 2.3.1.41), encoded by NC_019748_1_1023802_1025031 or NC_019748_1_1466437_1467402 or NC_019748_1_245773_247245.
- NADP + R-3-hydroxypalmitoyl-acyl-carrierprotein- ⇌ H+ + NADPH + 3-oxohexadecanoyl-acp in the cytosol. (3R)-3-Hydroxypalmitoyl-[acyl-carrier-protein]:NADP+ oxidoreductase (EC 2.3.1.86), encoded by NC_019748_1_245773_247245 or NC_019748_1_2458423_2459154.
- H+ + NADH + trans-2,3-Dehydroacyl-[acyl-carrier protein] → NAD + Acyl-[acyl-carrier protein] in the cytosol. acyl-[acyl-carrier-protein]:NAD+ oxidoreductase (EC 1.3.1.9), encoded by NC_019748_1_2806645_2807409.
- R-3-hydroxypalmitoyl-acyl-carrierprotein- ⇌ H2O + 2-Hexadecenoyl-[acyl-carrier protein] in the cytosol. (3R)-3-Hydroxypalmitoyl-[acyl-carrier protein] hydro-lyase (EC 4.2.1.59, 4.2.1.58, 4.2.1.60, 4.2.1.61), no gene assigned.
- H+ + NADH + (2E)-Octadecenoyl-[acp] → NAD + Stearoyl-[acyl-carrier protein] in the cytosol. rxn07579 (EC 1.3.1.9), encoded by NC_019748_1_2806645_2807409.
- H+ + Malonyl-acyl-carrierprotein- + cis-dec-3-enoyl-[acyl-carrier protein] → CO2 + ACP + 3-oxo-cis-dodec-5-enoyl-[acyl-carrier protein] in the cytosol. 3-oxoacyl-[acyl-carrier-protein] synthase (n-C12:1) (EC 2.3.1.179, 2.3.1.41), encoded by NC_019748_1_1023802_1025031.
- H+ + NADPH + 3-oxo-cis-dodec-5-enoyl-[acyl-carrier protein] ⇌ NADP + (R)-3-hydroxy-cis-dodec-5-enoyl-[acyl-carrier protein] in the cytosol. 3-oxoacyl-[acyl-carrier-protein] reductase (n-C12:1) (EC 1.1.1.100), encoded by NC_019748_1_2458423_2459154.
- (R)-3-hydroxy-cis-dodec-5-enoyl-[acyl-carrier protein] → H2O + trans-3-cis-5-dodecenoyl-[acyl-carrier protein] in the cytosol. 3-hydroxyacyl-[acyl-carrier-protein] dehydratase (n-C12:1) (EC 4.2.1.59, 4.2.1.58, 4.2.1.60, 4.2.1.61), no gene assigned.
- H+ + NADH + trans-3-cis-5-dodecenoyl-[acyl-carrier protein] ⇌ NAD + cis-dodec-5-enoyl-[acyl-carrier protein] in the cytosol. enoyl-[acyl-carrier-protein] reductase (NADH) (n-C12:1) (EC 1.3.1.9), encoded by NC_019748_1_2806645_2807409.
- H+ + Malonyl-acyl-carrierprotein- + cis-dodec-5-enoyl-[acyl-carrier protein] → CO2 + ACP + 3-oxo-cis-myristol-7-eoyl-[acyl-carrier protein] in the cytosol. 3-oxoacyl-[acyl-carrier-protein] synthase (n-C14:1) (EC 2.3.1.179, 2.3.1.41), encoded by NC_019748_1_1023802_1025031.
- H+ + NADPH + 3-oxo-cis-myristol-7-eoyl-[acyl-carrier protein] ⇌ NADP + (R)-3-hydroxy-cis-myristol-7-eoyl-[acyl-carrier protein] in the cytosol. 3-oxoacyl-[acyl-carrier-protein] reductase (n-C14:1) (EC 1.1.1.100), encoded by NC_019748_1_2458423_2459154.
- (R)-3-hydroxy-cis-myristol-7-eoyl-[acyl-carrier protein] → H2O + trans-3-cis-7-myristoleoyl-[acyl-carrier protein] in the cytosol. 3-hydroxyacyl-[acyl-carrier-protein] dehydratase (n-C14:1) (EC 4.2.1.59, 4.2.1.58, 4.2.1.60, 4.2.1.61), no gene assigned.
- H+ + NADH + trans-3-cis-7-myristoleoyl-[acyl-carrier protein] ⇌ NAD + Tetradecenoyl-ACP in the cytosol. enoyl-[acyl-carrier-protein] reductase (NADH) (n-C14:1) (EC 1.3.1.9), encoded by NC_019748_1_2806645_2807409.
- H+ + Malonyl-acyl-carrierprotein- + Tetradecenoyl-ACP → CO2 + ACP + 3-oxo-cis-palm-9-eoyl-[acyl-carrier protein] in the cytosol. 3-oxoacyl-[acyl-carrier-protein] synthase (n-C16:1) (EC 2.3.1.179, 2.3.1.41), encoded by NC_019748_1_1023802_1025031.
- H+ + NADPH + 3-oxo-cis-palm-9-eoyl-[acyl-carrier protein] ⇌ NADP + (R)-3-hydroxy-cis-palm-9-eoyl-[acyl-carrier protein] in the cytosol. 3-oxoacyl-[acyl-carrier-protein] reductase (n-C16:1) (EC 1.1.1.100), encoded by NC_019748_1_2458423_2459154.
- (R)-3-hydroxy-cis-palm-9-eoyl-[acyl-carrier protein] → H2O + trans-3-cis-9-palmitoleoyl-[acyl-carrier protein] in the cytosol. 3-hydroxyacyl-[acyl-carrier-protein] dehydratase (n-C16:1) (EC 4.2.1.59, 4.2.1.58, 4.2.1.60, 4.2.1.61), no gene assigned.
- H+ + NADH + trans-3-cis-9-palmitoleoyl-[acyl-carrier protein] ⇌ NAD + Hexadecenoyl-ACP in the cytosol. enoyl-[acyl-carrier-protein] reductase (NADH) (n-C16:1) (EC 1.3.1.9), encoded by NC_019748_1_2806645_2807409.
- H+ + Malonyl-acyl-carrierprotein- + Hexadecenoyl-ACP → CO2 + ACP + 3-oxo-cis-vacc-11-enoyl-[acyl-carrier protein] in the cytosol. 3-oxoacyl-[acyl-carrier-protein] synthase (n-C18:1) (EC 2.3.1.179, 2.3.1.41), encoded by NC_019748_1_1023802_1025031.
- H+ + NADPH + 3-oxo-cis-vacc-11-enoyl-[acyl-carrier protein] ⇌ NADP + (R)-3-hydroxy-cis-vacc-11-enoyl-[acyl-carrier protein] in the cytosol. 3-oxoacyl-[acyl-carrier-protein] reductase (n-C18:1) (EC 1.1.1.100), encoded by NC_019748_1_2458423_2459154.
- (R)-3-hydroxy-cis-vacc-11-enoyl-[acyl-carrier protein] → H2O + trans-3-cis-11-vacceoyl-[acyl-carrier protein] in the cytosol. 3-hydroxyacyl-[acyl-carrier-protein] dehydratase (n-C18:1) (EC 4.2.1.59, 4.2.1.58, 4.2.1.60, 4.2.1.61), no gene assigned.
- H+ + NADH + trans-3-cis-11-vacceoyl-[acyl-carrier protein] ⇌ NAD + Octadecenoyl-ACP in the cytosol. enoyl-[acyl-carrier-protein] reductase (NADH) (n-C18:1) (EC 1.3.1.9), encoded by NC_019748_1_2806645_2807409.
- H+ + Acetyl-CoA + Malonyl-acyl-carrierprotein- → CO2 + CoA + Acetoacetyl-ACP in the cytosol. beta-ketoacyl-ACP synthase (2) (EC 2.3.1.180), encoded by NC_019748_1_1466437_1467402.
- 12 H+ + 8 NADPH + 4 Malonyl-acyl-carrierprotein- + Iso-C6:0 ACP → 4 H2O + 4 CO2 + 8 NADP + 4 ACP + Iso-C14:0 ACP in the cytosol. b-ketoacyl synthetase (Iso-C14:0) (EC 2.3.1.179, 2.3.1.41), encoded by NC_019748_1_1023802_1025031.
- 12 H+ + 8 NADPH + 4 Malonyl-acyl-carrierprotein- + Iso-C7:0 ACP → 4 H2O + 4 CO2 + 8 NADP + 4 ACP + iso-C15:0 ACP in the cytosol. b-ketoacyl synthetase (Iso-C15:0) (EC 2.3.1.179, 2.3.1.41), encoded by NC_019748_1_1023802_1025031.
- 15 H+ + 10 NADPH + 5 Malonyl-acyl-carrierprotein- + Fatty Acid (n-C5:0 ACP) → 5 H2O + 5 CO2 + 10 NADP + 5 ACP + pentadecanoyl-ACP (n-C15:0ACP) in the cytosol. b-ketoacyl synthetase (C15:0) (EC 2.3.1.179, 2.3.1.41), encoded by NC_019748_1_1023802_1025031.
- 15 H+ + 10 NADPH + 5 Malonyl-acyl-carrierprotein- + Iso-C6:0 ACP → 5 H2O + 5 CO2 + 10 NADP + 5 ACP + Iso-C16:0 ACP in the cytosol. b-ketoacyl synthetase (Iso-C16:0) (EC 2.3.1.179, 2.3.1.41), encoded by NC_019748_1_1023802_1025031.
- 18 H+ + 12 NADPH + 6 Malonyl-acyl-carrierprotein- + Fatty Acid (n-C5:0 ACP) → 6 H2O + 6 CO2 + 12 NADP + 6 ACP + heptadecanoyl-ACP (n-C17:0ACP) in the cytosol. b-ketoacyl synthetase (C17:0) (EC 2.3.1.179, 2.3.1.41), encoded by NC_019748_1_1023802_1025031.
- H+ + Malonyl-acyl-carrierprotein- → CO2 + Acetyl-ACP in the cytosol. MALONYL-ACPDECARBOX-RXN (EC 2.3.1.179, 2.3.1.41), encoded by NC_019748_1_1023802_1025031.

Subsystem: streptorubin B biosynthesis